One subsystem of Generated by homology with MetaCyc database (JunGeng/Microbiota-D3), a genome-scale metabolic model of Bacteroides ovatus: 3 reactions and 3 genes.

reaction | equation | compartment | EC | gene rule | PMID
fumarase;fumarate hydratase;fumarase C;fumarase A;fumarase B | (S)-malate <=> fumarate + H2O | system | 4.2.1.2 | Bovatus_RS11315 | -
citrate synthase | acetyl-CoA + oxaloacetate + H2O => citrate + coenzyme A + H+ | system | 2.3.3.16, 2.3.3.1 | Bovatus_RS10305 | -
citrate hydro-lyase;citrate dehydratase;citrate hydro-lyase (cis-aconitate-forming);aconitase;aconitate hydratase;Cytoplasmic aconitate hydratase | citrate <=> cis-aconitate + H2O | system | - | Bovatus_RS10315 | -

Genes: Bovatus_RS11315, Bovatus_RS10305, Bovatus_RS10315

Subsystem: TCA cycle VII (acetate-producers)